KBase model GCF_000007365.1: Citrate cycle (TCA cycle)
Organism: Buchnera aphidicola str. Sg (Schizaphis graminum)
4 reactions and 2 genes.
The model file names no subsystems; reactions are grouped by the subsystem or pathway that their identifiers have in BiGG, VMH, KEGG or MetaCyc, so a group may be only a fragment of its pathway.

- Succinyl-CoA + Dihydrolipoamide <=> CoA + S-Succinyldihydrolipoamide in the cytosol. succinyl-CoA:enzyme N6-(dihydrolipoyl)lysine S-succinyltransferase (EC 2.3.1.61), encoded by sucB [BUSG_RS01540].
- Lipoamide + 3-Carboxy-1-hydroxypropyl-ThPP <=> TPP + S-Succinyldihydrolipoamide in the cytosol. 3-Carboxy-1-hydroxypropyl-ThPP:lipoamde (EC 1.2.4.2), encoded by BUSG_RS01535.
- 2-Oxoglutarate + TPP + H+ => CO2 + 3-Carboxy-1-hydroxypropyl-ThPP in the cytosol. 2-Oxoglutarate:Thiamin diphosphate 2-oxidoreductase(decarboxylating (EC 1.2.4.2), encoded by BUSG_RS01535.
- L-Malate => H2O + Fumarate in the cytosol. (S)-malate hydro-lyase (fumarate-forming) (EC 4.2.1.2), no gene assigned.

Genes: BUSG_RS01535, sucB